Pathway: Metabolic pathways - Cupriavidus sp. P-10 (part 5 of 5)
KEGG pathway cupp01100
Organism: Cupriavidus sp. P-10 (Prokaryotes > Bacteria > Betaproteobacteria > Cupriavidus)
Derived from the reference map by orthology, which does not show that the pathway is active here.
Only part of this genome's gene assignments is listed here.

## Further reactions
* cis-1,2-Dihydroxy-4-methylcyclohexa-3,5-diene-1-carboxylate <=> 4-Methylcatechol. cis-1,2-Dihydroxy-4-methylcyclohexa-3,5-diene-1-carboxylate + NADP+ <=> 4-Methylcatechol + CO2 + NADPH + H+ (R05293, EC 1.3.1.67). Catalysed by dihydroxycyclohexadiene carboxylate dehydrogenase: CTP10_R72230.
* Indole-3-acetaldehyde <=> Indole-3-acetate. Indole-3-acetaldehyde + NAD+ + H2O <=> Indole-3-acetate + NADH + H+ (R02678, EC 1.2.1.3). Catalysed by aldehyde dehydrogenase (NAD+): CTP10_R17300.
* 3-Indoleacetonitrile <=> Indole-3-acetate. 3-Indoleacetonitrile + 2 H2O <=> Indole-3-acetate + Ammonia (R03093, EC 3.5.5.1). Catalysed by nitrilase: CTP10_R62960.
* Phenylacetyl-CoA <=> Phenylacetic acid. Phenylacetyl-CoA + H2O <=> Phenylacetic acid + CoA (R09840, EC 3.1.2.-). Catalysed by acyl-CoA thioesterase: paaI (CTP10_R29670).
* 3-Oxoadipate <=> 2-Maleylacetate. 3-Oxoadipate + NAD+ <=> 2-Maleylacetate + NADH + H+ (R02988, EC 1.3.1.32). Catalysed by maleylacetate reductase: CTP10_R70710, CTP10_R71990.
* 3-Oxoadipate <=> 2-Maleylacetate. 3-Oxoadipate + NADP+ <=> 2-Maleylacetate + NADPH + H+ (R02989, EC 1.3.1.32). Catalysed by maleylacetate reductase: CTP10_R70710, CTP10_R71990.
* L-Formylkynurenine <=> Formylanthranilate. L-Formylkynurenine + H2O <=> Formylanthranilate + L-Alanine (R03936, EC 3.7.1.3). Catalysed by kynureninase: kynU.
* Formylanthranilate <=> Anthranilate. Formylanthranilate + H2O <=> Formate + Anthranilate (R00988, EC 3.5.1.9). Catalysed by arylformamidase: kynB.
* Anthranilate <=> L-Kynurenine. L-Kynurenine + H2O <=> Anthranilate + L-Alanine (R00987, EC 3.7.1.3). Catalysed by kynureninase: kynU.
* 3-Hydroxyanthranilate <=> Cinnavalininate. 2 3-Hydroxyanthranilate + 4 Oxygen <=> Cinnavalininate + 2 Superoxide + 2 Hydrogen peroxide + 2 H+ (R02670, EC 1.11.1.21, 1.11.1.6). Catalysed by catalase: CTP10_R37850, CTP10_R77180; catalase-peroxidase: katG.
* Nicotinate D-ribonucleotide <=> Nicotinate. Nicotinate D-ribonucleotide + Diphosphate + ADP + Orthophosphate <=> Nicotinate + 5-Phospho-alpha-D-ribose 1-diphosphate + ATP + H2O + H+ (R01724, EC 6.3.4.21). Catalysed by nicotinate phosphoribosyltransferase: pncB (CTP10_R22660).
* Nicotinate <=> Nicotinamide. Nicotinamide + H2O <=> Nicotinate + Ammonia (R01268, EC 3.5.1.19). Catalysed by nicotinamidase/pyrazinamidase: pncA (CTP10_R13340).
* dGDP <=> dGMP. ATP + dGMP <=> ADP + dGDP (R02090, EC 2.7.4.8). Catalysed by guanylate kinase: gmk.
* Links Enzyme N6-(lipoyl)lysine + 4-Methyl-2-oxopentanoate and [Dihydrolipoyllysine-residue (2-methylpropanoyl)transferase] S-(3-methylbutanoyl)dihydrolipoyllysine. 4-Methyl-2-oxopentanoate + Enzyme N6-(lipoyl)lysine <=> [Dihydrolipoyllysine-residue (2-methylpropanoyl)transferase] S-(3-methylbutanoyl)dihydrolipoyllysine + CO2 (R01702, EC 1.2.4.4). Catalysed by 2-oxoisovalerate dehydrogenase E1 component subunit alpha: pdhA.
* L-Alanine <=> D-Alanine (R00401, EC 5.1.1.1). Catalysed by alanine racemase: alr (CTP10_R18370).
* (1R,6S)-1,6-Dihydroxycyclohexa-2,4-diene-1-carboxylate <=> Benzoate. Benzoate + NADPH + H+ + Oxygen <=> (1R,6S)-1,6-Dihydroxycyclohexa-2,4-diene-1-carboxylate + NADP+ (R05622, EC 1.14.12.10). Catalysed by benzoate/toluate 1,2-dioxygenase subunit beta: benB.
* 2,3-Dihydroxytoluene <=> 2-Hydroxy-6-keto-2,4-heptadienoate. 2,3-Dihydroxytoluene + Oxygen <=> 2-Hydroxy-6-keto-2,4-heptadienoate (R04089, EC 1.13.11.2). Catalysed by catechol 2,3-dioxygenase: CTP10_R37940.
* Formate <=> CO2. Formate + NAD+ <=> H+ + CO2 + NADH (R00519, EC 1.17.1.9). Catalysed by formate dehydrogenase iron-sulfur subunit: CTP10_R26000; formate dehydrogenase subunit gamma: CTP10_R25980.
* Formyl-CoA <=> Oxalyl-CoA. Oxalyl-CoA <=> Formyl-CoA + CO2 (R01908, EC 4.1.1.8). Catalysed by oxalyl-CoA decarboxylase: oxc (CTP10_R51900).
* Formyl-CoA + Oxalate <=> Oxalyl-CoA + Formate. Formyl-CoA + Oxalate <=> Formate + Oxalyl-CoA (R07290, EC 2.8.3.16). Catalysed by formyl-CoA transferase: frc (CTP10_R51890), frc (CTP10_R51940).
* Indole <=> L-Tryptophan. L-Serine + Indole <=> L-Tryptophan + H2O (R00674, EC 4.2.1.20). Catalysed by tryptophan synthase beta chain: trpB.
* Pyridoxal phosphate <=> Pyridoxamine phosphate. Pyridoxamine phosphate + H2O + Oxygen <=> Pyridoxal phosphate + Ammonia + Hydrogen peroxide (R00277, EC 1.4.3.5). Catalysed by pyridoxamine 5'-phosphate oxidase: pdxH.
* D-Gluconic acid <=> D-Glucono-1,5-lactone. D-Glucono-1,5-lactone + H2O <=> D-Gluconic acid (R01519, EC 3.1.1.17). Catalysed by gluconolactonase: CTP10_R60710, CTP10_R70650.
* O-Phospho-L-serine <=> L-Cysteine. O-Phospho-L-serine + Hydrogen sulfide <=> L-Cysteine + Orthophosphate (R07274, EC 2.5.1.47). Catalysed by cysteine synthase: CTP10_R23220.
* 3-[(3aS,4S,7aS)-7a-Methyl-1,5-dioxo-octahydro-1H-inden-4-yl]propanoate <=> 3-[(3aS,4S,7aS)-7a-Methyl-1,5-dioxo-octahydro-1H-inden-4-yl]propanoyl-CoA. ATP + 3-[(3aS,4S,7aS)-7a-Methyl-1,5-dioxo-octahydro-1H-inden-4-yl]propanoate + CoA <=> AMP + Diphosphate + 3-[(3aS,4S,7aS)-7a-Methyl-1,5-dioxo-octahydro-1H-inden-4-yl]propanoyl-CoA (R10769, EC 6.2.1.41). Catalysed by HIP---CoA ligase: CTP10_R38750.
* dTTP <=> dTMP. dTTP + H2O <=> dTMP + Diphosphate (R11323, EC 3.6.1.-). Catalysed by nucleoside triphosphate pyrophosphatase: maf.
* 7,8-Diaminononanoate <=> 8-Amino-7-(carboxyamino)nonanoate. 7,8-Diaminononanoate + CO2 <=> 8-Amino-7-(carboxyamino)nonanoate (R12933, EC 6.3.3.3). Catalysed by dethiobiotin synthetase: bioD.
* (S)-Allantoin <=> (R)(-)-Allantoin (R03925, EC 5.1.99.3). Catalysed by allantoin racemase: CTP10_R59490.
* Urea <=> HCO3-. Urea + 2 H2O <=> HCO3- + 2 Ammonia (R13420, EC 3.5.1.5). Catalysed by urease subunit alpha: ureC (CTP10_R09570).
* HCO3- <=> CO2. HCO3- + H+ <=> CO2 + H2O (R10092, EC 4.2.1.1). Catalysed by carbonic anhydrase: can (CTP10_R01150).
* Starch <=> Dextrin. Starch <=> Dextrin + Maltose (R02112, EC 3.2.1.1). Catalysed by maltose alpha-D-glucosyltransferase / alpha-amylase: treS (CTP10_R50690).
* Maltodextrin <=> Maltose. Maltodextrin + H2O <=> Maltose (R11262, EC 3.2.1.1). Catalysed by maltose alpha-D-glucosyltransferase / alpha-amylase: treS.
* Maltose <=> alpha,alpha-Trehalose (R01557, EC 5.4.99.16). Catalysed by maltose alpha-D-glucosyltransferase / alpha-amylase: treS.
* Maltose <=> D-Glucose. Amylose + n D-Glucose <=> n Maltose (R05196, EC 2.4.1.25). Catalysed by 4-alpha-glucanotransferase: malQ.
* O-Acetyl-L-serine <=> S-Sulfo-L-cysteine. O-Acetyl-L-serine + Thiosulfate <=> S-Sulfo-L-cysteine + Acetate (R03132, EC 2.5.1.144). Catalysed by S-sulfo-L-cysteine synthase (O-acetyl-L-serine-dependent): cysM (CTP10_R07600).
* (2R)-3-Sulfolactate <=> Pyruvate. (2R)-3-Sulfolactate <=> Pyruvate + HSO3- (R07633, EC 4.4.1.24). Catalysed by (2R)-sulfolactate sulfo-lyase subunit alpha: CTP10_R04930.
* Reduced FMN <=> FMN. Reduced FMN + NADP+ <=> FMN + NADPH + H+ (R05706, EC 1.5.1.38). Catalysed by FMN reductase: ssuE.
* Formaldehyde <=> Formate. Formaldehyde + NAD+ + H2O <=> Formate + NADH + H+ (R00604, EC 1.2.1.46). Catalysed by glutathione-independent formaldehyde dehydrogenase: fdhA (CTP10_R72670).
* S-(Hydroxymethyl)glutathione <=> S-Formylglutathione. S-(Hydroxymethyl)glutathione + NAD+ <=> S-Formylglutathione + NADH + H+ (R06983, EC 1.1.1.284). Catalysed by S-(hydroxymethyl)glutathione dehydrogenase / alcohol dehydrogenase: CTP10_R69930.
* S-Formylglutathione <=> Formate. S-Formylglutathione + H2O <=> Formate + Glutathione (R00527, EC 3.1.2.12). Catalysed by S-formylglutathione hydrolase: fghA (CTP10_R45360), fghA (CTP10_R69940).
* Molybdoenzyme molybdenum cofactor <=> Guanylyl molybdenum cofactor. Molybdoenzyme molybdenum cofactor + GTP <=> Guanylyl molybdenum cofactor + Diphosphate (R11581, EC 2.7.7.77). Catalysed by molybdenum cofactor guanylyltransferase: mobA (CTP10_R22590).
* 5-Oxoproline <=> L-Glutamate. ATP + 5-Oxoproline + 2 H2O <=> ADP + Orthophosphate + L-Glutamate (R00251, EC 3.5.2.9). Catalysed by 5-oxoprolinase (ATP-hydrolysing) subunit B: pxpB (CTP10_R00720).
* Propanoate <=> Propanoyl-CoA. ATP + Propanoate + CoA <=> ADP + Orthophosphate + Propanoyl-CoA (R00920, EC 6.2.1.13). Catalysed by acetate---CoA ligase (ADP-forming): CTP10_R49290.
* Propanoate <=> Propanoyl-CoA. ATP + Propanoate + CoA <=> AMP + Diphosphate + Propanoyl-CoA (R00925, EC 6.2.1.1). Catalysed by acetyl-CoA synthetase: acs, CTP10_R43860.
* 4-Aminobutyraldehyde <=> 4-Aminobutanoate. 4-Aminobutyraldehyde + NADP+ + H2O <=> 4-Aminobutanoate + NADPH + H+ (R01986, EC 1.2.1.3). Catalysed by aldehyde dehydrogenase (NAD+): CTP10_R17300.
* 4-Aminobutyraldehyde <=> 4-Aminobutanoate. 4-Aminobutyraldehyde + NAD+ + H2O <=> 4-Aminobutanoate + NADH + H+ (R02549, EC 1.2.1.3). Catalysed by aldehyde dehydrogenase (NAD+): CTP10_R17300.
* 5-Hydroxy-N-formylkynurenine <=> 5-Hydroxykynurenine. 5-Hydroxy-N-formylkynurenine + H2O <=> 5-Hydroxykynurenine + Formate (R04911, EC 3.5.1.9). Catalysed by arylformamidase: kynB.
* 3,4-Dihydroxymandelaldehyde <=> 3,4-Dihydroxyphenylethyleneglycol. 3,4-Dihydroxyphenylethyleneglycol + NAD+ <=> 3,4-Dihydroxymandelaldehyde + NADH + H+ (R04880, EC 1.1.1.1). Catalysed by S-(hydroxymethyl)glutathione dehydrogenase / alcohol dehydrogenase: CTP10_R69930; alcohol dehydrogenase: CTP10_R62580.
* Creatinine <=> N-Methylhydantoin. Creatinine + H2O <=> N-Methylhydantoin + Ammonia (R02922, EC 3.5.4.21). Catalysed by cytosine/creatinine deaminase: CTP10_R51000.
* L-Glutamate 5-semialdehyde <=> L-Glutamate. L-Glutamate 5-semialdehyde + NAD+ + H2O <=> L-Glutamate + NADH + H+ (R00245, EC 1.2.1.88). Catalysed by RHH-type transcriptional regulator, proline utilization regulon repressor / proline dehydrogenase / delta 1-pyrroline-5-carboxylate dehydrogenase: putA.
* Parapyruvate <=> Pyruvate. Parapyruvate <=> 2 Pyruvate (R00008, EC 4.1.3.17). Catalysed by 4-hydroxy-4-methyl-2-oxoglutarate aldolase: CTP10_R73760.
* sn-Glycerol 3-phosphate <=> Glycerone phosphate. sn-Glycerol 3-phosphate + NAD+ <=> Glycerone phosphate + NADH + H+ (R00842, EC 1.1.1.94). Catalysed by glycerol-3-phosphate dehydrogenase (NAD(P)+): CTP10_R02800.
* sn-Glycerol 3-phosphate <=> Glycerone phosphate. sn-Glycerol 3-phosphate + NADP+ <=> Glycerone phosphate + NADPH + H+ (R00844, EC 1.1.1.94). Catalysed by glycerol-3-phosphate dehydrogenase (NAD(P)+): CTP10_R02800.
* sn-Glycerol 3-phosphate <=> Glycerol. ATP + Glycerol <=> ADP + sn-Glycerol 3-phosphate (R00847, EC 2.7.1.30). Catalysed by glycerol kinase: glpK (CTP10_R21860).
* sn-Glycerol 3-phosphate <=> 1-Acyl-sn-glycerol 3-phosphate. Acyl phosphate + sn-Glycerol 3-phosphate <=> 1-Acyl-sn-glycerol 3-phosphate + Orthophosphate (R12241, EC 2.3.1.275). Catalysed by acyl phosphate:glycerol-3-phosphate acyltransferase: plsY (CTP10_R05500).
* 1,2-Diacyl-sn-glycerol <=> Phosphatidate. ATP + 1,2-Diacyl-sn-glycerol <=> ADP + Phosphatidate (R02240, EC 2.7.1.107). Catalysed by diacylglycerol kinase (ATP): CTP10_R08990.
* N-Acetyl-D-glucosamine 6-phosphate <=> D-Glucosamine 6-phosphate. N-Acetyl-D-glucosamine 6-phosphate + H2O <=> D-Glucosamine 6-phosphate + Acetate (R02059, EC 3.5.1.25). Catalysed by N-acetylglucosamine-6-phosphate deacetylase: nagA (CTP10_R02570).
* Ethanolamine <=> Acetaldehyde. Ethanolamine <=> Acetaldehyde + Ammonia (R00749, EC 4.3.1.7). Catalysed by ethanolamine ammonia-lyase small subunit: eutC (CTP10_R35220).
* CDP-diacylglycerol <=> Phosphatidylglycerophosphate. CDP-diacylglycerol + sn-Glycerol 3-phosphate <=> CMP + Phosphatidylglycerophosphate (R01801, EC 2.7.8.5). Catalysed by CDP-diacylglycerol---glycerol-3-phosphate 3-phosphatidyltransferase: pgsA (CTP10_R22240).
* Cardiolipin <=> Phosphatidylglycerol. 2 Phosphatidylglycerol <=> Cardiolipin + Glycerol (R07390, EC 2.7.8.-). Catalysed by cardiolipin synthase A/B: cls (CTP10_R45810).
* D-Glucose 6-phosphate <=> D-Glucose. ATP + D-Glucose <=> ADP + D-Glucose 6-phosphate (R00299, EC 2.7.1.2). Catalysed by glucokinase: glk.
* D-Glucose 6-phosphate <=> D-Fructose 6-phosphate (R00771, EC 5.3.1.9). Catalysed by glucose-6-phosphate isomerase: pgi.
* Glutathione <=> Cys-Gly. Glutathione + H2O <=> Cys-Gly + L-Glutamate (R00494, EC 3.4.19.13). Catalysed by gamma-glutamyltranspeptidase / glutathione hydrolase: ggt (CTP10_R24390).
* Cys-Gly <=> Glycine + L-Cysteine. Cys-Gly + H2O <=> L-Cysteine + Glycine (R00899, EC 3.4.11.2). Catalysed by aminopeptidase N: pepN (CTP10_R08710).
* Glutathione <=> (5-L-Glutamyl)-L-amino acid. Glutathione + L-Amino acid <=> Cys-Gly + (5-L-Glutamyl)-L-amino acid (R01262, EC 2.3.2.2). Catalysed by gamma-glutamyltranspeptidase / glutathione hydrolase: ggt.
* R-S-Glutathione <=> R-S-Cysteinylglycine. R-S-Glutathione + H2O <=> R-S-Cysteinylglycine + L-Glutamate (R03916, EC 2.3.2.2). Catalysed by gamma-glutamyltranspeptidase / glutathione hydrolase: ggt.
* R-S-Cysteinylglycine <=> S-Substituted L-cysteine. R-S-Cysteinylglycine + H2O <=> S-Substituted L-cysteine + Glycine (R04951, EC 3.4.11.2). Catalysed by aminopeptidase N: pepN.
* Glutathione disulfide <=> Glutathione. Hydrogen peroxide + 2 Glutathione <=> Glutathione disulfide + 2 H2O (R00274, EC 1.11.1.9). Catalysed by glutathione peroxidase: CTP10_R00360.
* Peptide <=> L-Proline. Peptide + H2O <=> L-Proline + Peptide (R00135, EC 3.4.11.5). Catalysed by proline iminopeptidase: pip (CTP10_R59780).
* (R,R)-Tartaric acid <=> Oxaloacetate. (R,R)-Tartaric acid <=> Oxaloacetate + H2O (R00339, EC 4.2.1.32). Catalysed by L(+)-tartrate dehydratase beta subunit: CTP10_R60570.
* 4-Carboxy-4-hydroxy-2-oxoadipate <=> Oxaloacetate. 4-Carboxy-4-hydroxy-2-oxoadipate <=> Oxaloacetate + Pyruvate (R00350, EC 4.1.3.17). Catalysed by 4-hydroxy-4-methyl-2-oxoglutarate aldolase: CTP10_R73760.
* L-Asparagine <=> L-Aspartate. L-Asparagine + H2O <=> L-Aspartate + Ammonia (R00485, EC 3.5.1.1, 3.5.1.38). Catalysed by L-asparaginase: CTP10_R48790; glutamin-(asparagin-)ase: CTP10_R17070.
* Nitrile <=> Ammonia. Nitrile + 2 H2O <=> Carboxylate + Ammonia (R00540, EC 3.5.5.1). Catalysed by nitrilase: CTP10_R62960.
* L-Asparagine <=> L-Aspartate. ATP + L-Aspartate + L-Glutamine + H2O <=> AMP + Diphosphate + L-Asparagine + L-Glutamate (R00578, EC 6.3.5.4). Catalysed by asparagine synthase (glutamine-hydrolysing): asnB (CTP10_R34620).
* ITP <=> IMP. ITP + H2O <=> IMP + Diphosphate (R00720, EC 3.6.1.66). Catalysed by XTP/dITP diphosphohydrolase: rdgB.
* ITP <=> IDP. ATP + IDP <=> ADP + ITP (R00722, EC 2.7.4.6). Catalysed by nucleoside-diphosphate kinase: ndk.
* Ethanol <=> Acetaldehyde. Ethanol + NAD+ <=> Acetaldehyde + NADH + H+ (R00754, EC 1.1.1.1). Catalysed by S-(hydroxymethyl)glutathione dehydrogenase / alcohol dehydrogenase: CTP10_R69930; alcohol dehydrogenase: CTP10_R62580.
* Butanal <=> Butanoyl-CoA. Butanal + CoA + NAD+ <=> Butanoyl-CoA + NADH + H+ (R01172, EC 1.2.1.10, 1.2.1.87). Catalysed by acetaldehyde dehydrogenase: CTP10_R37990; acetaldehyde/propanal dehydrogenase: CTP10_R38460.
* Acyl-[acyl-carrier protein] <=> trans-2,3-Dehydroacyl-[acyl-carrier protein]. Acyl-[acyl-carrier protein] + NADP+ <=> trans-2,3-Dehydroacyl-[acyl-carrier protein] + NADPH + H+ (R01404, EC 1.3.1.10). Catalysed by enoyl-[acyl-carrier protein] reductase I: fabI.
* 5-Methylcytosine <=> Thymine. 5-Methylcytosine + H2O <=> Thymine + Ammonia (R01411, EC 3.5.4.1). Catalysed by cytosine/creatinine deaminase: CTP10_R51000.
* Cob(I)alamin <=> Cobamide coenzyme. ATP + Cob(I)alamin <=> Triphosphate + Cobamide coenzyme (R01492, EC 2.5.1.17). Catalysed by cob(I)alamin adenosyltransferase: cobO.
* Pyridoxal <=> Pyridoxamine. Pyridoxamine + H2O + Oxygen <=> Pyridoxal + Ammonia + Hydrogen peroxide (R01710, EC 1.4.3.5). Catalysed by pyridoxamine 5'-phosphate oxidase: pdxH.
* Pyridoxal <=> Pyridoxine. Pyridoxine + Oxygen <=> Pyridoxal + Hydrogen peroxide (R01711, EC 1.4.3.5). Catalysed by pyridoxamine 5'-phosphate oxidase: pdxH.
* O-Acetyl-L-homoserine <=> L-Homoserine. Acetyl-CoA + L-Homoserine <=> CoA + O-Acetyl-L-homoserine (R01776, EC 2.3.1.31). Catalysed by homoserine O-acetyltransferase/O-succinyltransferase: CTP10_R01560.
* Imidazole-4-acetaldehyde <=> Imidazole-4-acetate. Imidazole-4-acetaldehyde + NAD+ + H2O <=> Imidazole-4-acetate + NADH + H+ (R04065, EC 1.2.1.3). Catalysed by aldehyde dehydrogenase (NAD+): CTP10_R17300.
* (R)-S-Lactoylglutathione <=> Methylglyoxal. (R)-S-Lactoylglutathione <=> Glutathione + Methylglyoxal (R02530, EC 4.4.1.5). Catalysed by lactoylglutathione lyase: gloA (CTP10_R04670).
* beta-D-Fructose 6-phosphate <=> alpha-D-Glucose 6-phosphate. alpha-D-Glucose 6-phosphate <=> beta-D-Fructose 6-phosphate (R02740, EC 5.3.1.9). Catalysed by glucose-6-phosphate isomerase: pgi.
* 3-Oxoacyl-[acyl-carrier protein] <=> (3R)-3-Hydroxyacyl-[acyl-carrier protein]. (3R)-3-Hydroxyacyl-[acyl-carrier protein] + NADP+ <=> 3-Oxoacyl-[acyl-carrier protein] + NADPH + H+ (R02767, EC 1.1.1.100). Catalysed by 3-oxoacyl-[acyl-carrier protein] reductase: fabG, CTP10_R77910.
* (3R)-3-Hydroxyacyl-[acyl-carrier protein] <=> trans-2,3-Dehydroacyl-[acyl-carrier protein]. (3R)-3-Hydroxyacyl-[acyl-carrier protein] <=> trans-2,3-Dehydroacyl-[acyl-carrier protein] + H2O (R10208, EC 4.2.1.59). Catalysed by 3-hydroxyacyl-[acyl-carrier-protein] dehydratase: fabZ.
* UDP-N-acetylmuramoyl-L-alanyl-gamma-D-glutamyl-L-lysine <=> UDPMurNAc(oyl-L-Ala-D-gamma-Glu-L-Lys-D-Ala-D-Ala). ATP + UDP-N-acetylmuramoyl-L-alanyl-gamma-D-glutamyl-L-lysine + D-Alanyl-D-alanine <=> ADP + Orthophosphate + UDPMurNAc(oyl-L-Ala-D-gamma-Glu-L-Lys-D-Ala-D-Ala) (R04573, EC 6.3.2.10). Catalysed by UDP-N-acetylmuramoyl-tripeptide--D-alanyl-D-alanine ligase: murF.
* UDPMurNAc(oyl-L-Ala-D-gamma-Glu-L-Lys-D-Ala-D-Ala) <=> MurAc(oyl-L-Ala-D-gamma-Glu-L-Lys-D-Ala-D-Ala)-diphospho-undecaprenol. UDPMurNAc(oyl-L-Ala-D-gamma-Glu-L-Lys-D-Ala-D-Ala) + di-trans,poly-cis-Undecaprenyl phosphate <=> UMP + MurAc(oyl-L-Ala-D-gamma-Glu-L-Lys-D-Ala-D-Ala)-diphospho-undecaprenol (R05629, EC 2.7.8.13). Catalysed by phospho-N-acetylmuramoyl-pentapeptide-transferase: CTP10_R29310.
* MurAc(oyl-L-Ala-D-gamma-Glu-L-Lys-D-Ala-D-Ala)-diphospho-undecaprenol <=> Undecaprenyl-diphospho-N-acetylmuramoyl-(N-acetylglucosamine)-L-alanyl-gamma-D-glutamyl-L-lysyl-D-alanyl-D-alanine. MurAc(oyl-L-Ala-D-gamma-Glu-L-Lys-D-Ala-D-Ala)-diphospho-undecaprenol + UDP-N-acetyl-alpha-D-glucosamine <=> Undecaprenyl-diphospho-N-acetylmuramoyl-(N-acetylglucosamine)-L-alanyl-gamma-D-glutamyl-L-lysyl-D-alanyl-D-alanine + UDP (R05662, EC 2.4.1.227). Catalysed by UDP-N-acetylglucosamine--N-acetylmuramyl-(pentapeptide) pyrophosphoryl-undecaprenol N-acetylglucosamine transferase: murG.
* XTP <=> Xanthosine 5'-phosphate. XTP + H2O <=> Xanthosine 5'-phosphate + Diphosphate (R02720, EC 3.6.1.66). Catalysed by XTP/dITP diphosphohydrolase: rdgB.
* 4-Trimethylammoniobutanal <=> 4-Trimethylammoniobutanoate. 4-Trimethylammoniobutanal + NAD+ + H2O <=> 4-Trimethylammoniobutanoate + NADH + H+ (R03283, EC 1.2.1.3). Catalysed by aldehyde dehydrogenase (NAD+): CTP10_R17300.
* 3-Hydroxyphenylacetate <=> 3,4-Dihydroxyphenylacetate. 3-Hydroxyphenylacetate + Oxygen + NADH + H+ <=> 3,4-Dihydroxyphenylacetate + NAD+ + H2O (R03299, EC 1.14.14.9). Catalysed by flavin reductase (NADH): hpaC.
* 3-Carboxy-cis,cis-muconate <=> 3,4-Dihydroxybenzoate. 3,4-Dihydroxybenzoate + Oxygen <=> 3-Carboxy-cis,cis-muconate (R01631, EC 1.13.11.3). Catalysed by protocatechuate 3,4-dioxygenase, alpha subunit: pcaG (CTP10_R57000); protocatechuate 3,4-dioxygenase, beta subunit: pcaH (CTP10_R57010).
* 2-Carboxy-2,5-dihydro-5-oxofuran-2-acetate <=> 2-Oxo-2,3-dihydrofuran-5-acetate. 2-Carboxy-2,5-dihydro-5-oxofuran-2-acetate <=> 2-Oxo-2,3-dihydrofuran-5-acetate + CO2 (R03470, EC 4.1.1.44). Catalysed by 4-carboxymuconolactone decarboxylase: CTP10_R04860; 3-oxoadipate enol-lactonase / 4-carboxymuconolactone decarboxylase: pcaD.
* Cyanate <=> Carbamate. Cyanate + H+ + HCO3- <=> CO2 + Carbamate (R03546, EC 4.2.1.104). Catalysed by cyanate lyase: cynS (CTP10_R34790).
* Carbamate <=> Carbamoyl phosphate. ATP + Carbamate <=> ADP + Carbamoyl phosphate (R01395, EC 6.3.5.5). Catalysed by carbamoyl-phosphate synthase large subunit: carB; carbamoyl-phosphate synthase small subunit: carA.
* Hydrogen selenide <=> Selenophosphoric acid. ATP + Hydrogen selenide + H2O <=> AMP + Selenophosphoric acid + Orthophosphate (R03595, EC 2.7.9.3). Catalysed by selenide, water dikinase: selD (CTP10_R02710).
* Glutaminyl-tRNA <=> L-Glutamine. ATP + L-Glutamine + tRNA(Gln) <=> AMP + Diphosphate + Glutaminyl-tRNA (R03652, EC 6.1.1.18). Catalysed by glutaminyl-tRNA synthetase: CTP10_R76770.
* Glutaminyl-tRNA <=> L-Glutamyl-tRNA(Gln). Glutaminyl-tRNA + L-Glutamate + Orthophosphate + ADP <=> L-Glutamyl-tRNA(Gln) + L-Glutamine + ATP + H2O (R03905, EC 6.3.5.7). Catalysed by aspartyl-tRNA(Asn)/glutamyl-tRNA(Gln) amidotransferase subunit A: CTP10_R27340; aspartyl-tRNA(Asn)/glutamyl-tRNA(Gln) amidotransferase subunit B: gatB (CTP10_R00560); aspartyl-tRNA(Asn)/glutamyl-tRNA(Gln) amidotransferase subunit C: gatC (CTP10_R00600).
* 2-Methylbut-2-enoyl-CoA <=> (S)-2-Methylbutanoyl-CoA. (S)-2-Methylbutanoyl-CoA + Acceptor <=> 2-Methylbut-2-enoyl-CoA + Reduced acceptor (R03172, EC 1.3.8.1, 1.3.8.5, 1.3.8.7). Catalysed by butyryl-CoA dehydrogenase: CTP10_R01180; acyl-CoA dehydrogenase: CTP10_R14190, CTP10_R39180; short-chain 2-methylacyl-CoA dehydrogenase: CTP10_R69120.
* O-1-Alk-1-enyl-2-acyl-sn-glycero-3-phosphoethanolamine <=> 1-Alkenyl-2-acylglycerol. O-1-Alk-1-enyl-2-acyl-sn-glycero-3-phosphoethanolamine + H2O <=> 1-Alkenyl-2-acylglycerol + Ethanolamine phosphate (R07381, EC 3.1.4.3). Catalysed by phospholipase C: CTP10_R44820.
* Phenylpropanoate <=> cis-3-(Carboxy-ethyl)-3,5-cyclo-hexadiene-1,2-diol. Phenylpropanoate + Oxygen + NADH + H+ <=> cis-3-(Carboxy-ethyl)-3,5-cyclo-hexadiene-1,2-diol + NAD+ (R06782, EC 1.14.12.19). Catalysed by 3-phenylpropionate/trans-cinnamate dioxygenase ferredoxin reductase component: CTP10_R58150.
* 5-Hydroxyindoleacetaldehyde <=> 5-Hydroxyindoleacetate. 5-Hydroxyindoleacetaldehyde + NAD+ + H2O <=> 5-Hydroxyindoleacetate + H+ + NADH (R04903, EC 1.2.1.3). Catalysed by aldehyde dehydrogenase (NAD+): CTP10_R17300.
* L-Selenocystathionine <=> Selenohomocysteine. L-Selenocystathionine + H2O <=> Selenohomocysteine + Ammonia + Pyruvate (R04941, EC 4.4.1.13). Catalysed by cysteine-S-conjugate beta-lyase: metC.
* L-Selenomethionine <=> Selenomethionyl-tRNA(Met). ATP + L-Selenomethionine + tRNA(Met) <=> AMP + Diphosphate + Selenomethionyl-tRNA(Met) (R04773, EC 6.1.1.10). Catalysed by methionyl-tRNA synthetase: metG (CTP10_R26100).
* trans-3-Chloroacrylic acid <=> trans-3-Chloroallyl aldehyde. trans-3-Chloroallyl aldehyde + H2O <=> trans-3-Chloroacrylic acid + 2 H+ (R05237, EC 1.2.1.3). Catalysed by aldehyde dehydrogenase (NAD+): CTP10_R17300.
* trans-3-Chloroallyl aldehyde <=> trans-3-Chloro-2-propene-1-ol. trans-3-Chloro-2-propene-1-ol + NAD+ <=> trans-3-Chloroallyl aldehyde + NADH + H+ (R05233, EC 1.1.1.1). Catalysed by S-(hydroxymethyl)glutathione dehydrogenase / alcohol dehydrogenase: CTP10_R69930; alcohol dehydrogenase: CTP10_R62580.
* cis-3-Chloroacrylic acid <=> cis-3-Chloroallyl aldehyde. cis-3-Chloroallyl aldehyde + H2O <=> cis-3-Chloroacrylic acid + 2 H+ (R05238, EC 1.2.1.3). Catalysed by aldehyde dehydrogenase (NAD+): CTP10_R17300.
* cis-3-Chloroallyl aldehyde <=> cis-3-Chloro-2-propene-1-ol. cis-3-Chloro-2-propene-1-ol + NAD+ <=> cis-3-Chloroallyl aldehyde + NADH + H+ (R05234, EC 1.1.1.1). Catalysed by S-(hydroxymethyl)glutathione dehydrogenase / alcohol dehydrogenase: CTP10_R69930; alcohol dehydrogenase: CTP10_R62580.
* Chloroacetic acid <=> Chloroacetaldehyde. Chloroacetaldehyde + NAD+ + H2O <=> Chloroacetic acid + NADH + H+ (R05286, EC 1.2.1.3). Catalysed by aldehyde dehydrogenase (NAD+): CTP10_R17300.
* Chloroacetic acid <=> Glycolate. Chloroacetic acid + H2O <=> Glycolate + Hydrochloric acid (R05287, EC 3.8.1.2). Catalysed by 2-haloacid dehalogenase: CTP10_R19240.
* 2-Chloromaleylacetate <=> 2-Maleylacetate. 2-Chloromaleylacetate + NADH <=> 2-Maleylacetate + NAD+ + Cl- (R05355, EC 1.3.1.32). Catalysed by maleylacetate reductase: CTP10_R70710, CTP10_R71990.
* 4-Chlorocatechol <=> 5-Chloro-2-hydroxymuconic semialdehyde. 4-Chlorocatechol + Oxygen <=> 5-Chloro-2-hydroxymuconic semialdehyde (R05406, EC 1.13.11.2). Catalysed by catechol 2,3-dioxygenase: CTP10_R37940.
* D-Galactarate <=> 5-Dehydro-4-deoxy-D-glucarate. D-Galactarate <=> 5-Dehydro-4-deoxy-D-glucarate + H2O (R05608, EC 4.2.1.42). Catalysed by galactarate dehydratase: garD (CTP10_R43330); L-talarate/galactarate dehydratase: CTP10_R40640.
* 2-Fluorobenzoate <=> 2-Fluorocyclohexadiene-cis,cis-1,2-diol-1-carboxylate. 2-Fluorobenzoate + NADH + H+ + Oxygen <=> 2-Fluorocyclohexadiene-cis,cis-1,2-diol-1-carboxylate + NAD+ (R08100, EC 1.14.12.10). Catalysed by benzoate/toluate 1,2-dioxygenase subunit beta: benB.
* 3-Fluorobenzoate <=> 5-Fluorocyclohexadiene-cis,cis-1,2-diol-1-carboxylate. 3-Fluorobenzoate + NADH + H+ + Oxygen <=> 5-Fluorocyclohexadiene-cis,cis-1,2-diol-1-carboxylate + NAD+ (R08109, EC 1.14.12.10). Catalysed by benzoate/toluate 1,2-dioxygenase subunit beta: benB.
* 5-Fluorocyclohexadiene-cis,cis-1,2-diol-1-carboxylate <=> 4-Fluorocatechol. 5-Fluorocyclohexadiene-cis,cis-1,2-diol-1-carboxylate + NAD+ <=> 4-Fluorocatechol + NADH + CO2 + H+ (R08112, EC 1.3.1.25). Catalysed by dihydroxycyclohexadiene carboxylate dehydrogenase: CTP10_R72230.
* 4-Fluorocatechol <=> 3-Fluoro-cis,cis-muconate. 4-Fluorocatechol + Oxygen <=> 3-Fluoro-cis,cis-muconate (R08115, EC 1.13.11.1). Catalysed by catechol 1,2-dioxygenase: catA.
* 4-Fluorobenzoate <=> 4-Fluorocyclohexadiene-cis,cis-1,2-diol-1-carboxylate. 4-Fluorobenzoate + NADH + H+ + Oxygen <=> 4-Fluorocyclohexadiene-cis,cis-1,2-diol-1-carboxylate + NAD+ (R08110, EC 1.14.12.10). Catalysed by benzoate/toluate 1,2-dioxygenase subunit beta: benB.
* 4-Fluorocyclohexadiene-cis,cis-1,2-diol-1-carboxylate <=> 4-Fluorocatechol. 4-Fluorocyclohexadiene-cis,cis-1,2-diol-1-carboxylate + NAD+ <=> 4-Fluorocatechol + NADH + CO2 + H+ (R08113, EC 1.3.1.25). Catalysed by dihydroxycyclohexadiene carboxylate dehydrogenase: CTP10_R72230.
* FADH2 <=> FAD. FADH2 + NAD+ <=> FAD + NADH + H+ (R09748, EC 1.5.1.36). Catalysed by flavin reductase (NADH): hpaC.
* Reduced riboflavin <=> Riboflavin. Reduced riboflavin + NAD+ <=> Riboflavin + NADH + H+ (R09750, EC 1.5.1.36). Catalysed by flavin reductase (NADH): hpaC.
* 2-Furoyl-CoA <=> S-(5-Hydroxy-2-furoyl)-CoA. 2-Furoyl-CoA + Acceptor + H2O <=> S-(5-Hydroxy-2-furoyl)-CoA + Reduced acceptor (R02987, EC 1.3.99.8). Catalysed by 2-furoyl-CoA dehydrogenase large subunit: CTP10_R74070; 2-furoyl-CoA dehydrogenase FAD binding subunit: CTP10_R74080.
* (S)-2-Aminobutanoate <=> gamma-L-Glutamyl-L-2-aminobutyrate. ATP + L-Glutamate + (S)-2-Aminobutanoate <=> ADP + Orthophosphate + gamma-L-Glutamyl-L-2-aminobutyrate (R10993, EC 6.3.2.2). Catalysed by glutamate---cysteine ligase: gshA.
* gamma-L-Glutamyl-L-2-aminobutyrate <=> Ophthalmate. ATP + gamma-L-Glutamyl-L-2-aminobutyrate + Glycine <=> ADP + Orthophosphate + Ophthalmate (R10994, EC 6.3.2.3). Catalysed by glutathione synthase: gshB.
* Oxamate <=> Oxalate. Oxamate + H2O <=> Oxalate + Ammonia (R11617, EC 3.5.1.126). Catalysed by oxamate amidohydrolase: ggt (CTP10_R42090).
* Acyl-[acyl-carrier protein] <=> Acyl phosphate. Acyl-[acyl-carrier protein] + Orthophosphate <=> Acyl phosphate + Acyl-carrier protein (R12240, EC 2.3.1.274). Catalysed by phosphate acyltransferase: plsX (CTP10_R22480).
* Acyl-[acyl-carrier protein] + Malonyl-[acyl-carrier protein] <=> 3-Oxoacyl-[acyl-carrier protein] + CO2 + Acyl-carrier protein (R02768, EC 2.3.1.179, 2.3.1.41). Catalysed by 3-oxoacyl-[acyl-carrier-protein] synthase I: CTP10_R51410; 3-oxoacyl-[acyl-carrier-protein] synthase II: fabF.

## Other genes on the map
* CTP10_R17870: cytochrome c oxidase cbb3-type subunit I [K00404; EC 7.1.1.9]
* ccoN (CTP10_R20170): cytochrome-c oxidase, cbb3-type subunit I [K00404; EC 7.1.1.9]
* ccoO (CTP10_R20160): cytochrome-c oxidase, cbb3-type subunit II [K00405]
* ccoP (CTP10_R20140): cytochrome-c oxidase, cbb3-type subunit III [K00406]
* CTP10_R20150: cytochrome c oxidase cbb3-type subunit IV [K00407]
* petA (CTP10_R30740): ubiquinol-cytochrome c reductase iron-sulfur subunit [K00411; EC 7.1.1.8]
* CTP10_R30730: ubiquinol-cytochrome c reductase cytochrome b subunit [K00412]
* CTP10_R30720: ubiquinol-cytochrome c reductase cytochrome c1 subunit [K00413]
* atpB (CTP10_R33250): F-type H+-transporting ATPase subunit a [K02108]
* atpE (CTP10_R33240): F-type H+-transporting ATPase subunit c [K02110]
* atpD (CTP10_R33190): F-type H+/Na+-transporting ATPase subunit beta [K02112; EC 7.1.2.2, 7.2.2.1]
* CTP10_R33180: F0F1 ATP synthase subunit epsilon [K02114]
* atpG (CTP10_R33200): F-type H+-transporting ATPase subunit gamma [K02115]
* CTP10_R64160: cytochrome C oxidase subunit II [K02275; EC 7.1.1.9]
* cyoC (CTP10_R09450): cytochrome o ubiquinol oxidase subunit III [K02299]
* cyoC (CTP10_R19000): cytochrome o ubiquinol oxidase subunit III [K02299]
* cyoC (CTP10_R40850): cytochrome o ubiquinol oxidase subunit III [K02299]
* cyoD (CTP10_R09460): cytochrome o ubiquinol oxidase subunit IV [K02300]
* cyoD (CTP10_R19010): cytochrome o ubiquinol oxidase subunit IV [K02300]
* cyoD (CTP10_R40860): cytochrome o ubiquinol oxidase subunit IV [K02300]
* waaF (CTP10_R05200): lipopolysaccharide heptosyltransferase II [K02843; EC 2.4.99.24]
* mtgA (CTP10_R28200): peptidoglycan glycosyltransferase [K03814; EC 2.4.99.28]
* CTP10_R31170: penicillin-binding protein 1A [K05366; EC 2.4.99.28, 3.4.16.4]
* CTP10_R55720: transglycosylase domain-containing protein [K05366; EC 2.4.99.28, 3.4.16.4]
* pbpC (CTP10_R33560): penicillin-binding protein 1C [K05367; EC 2.4.99.28]
* mrdA (CTP10_R00640): penicillin-binding protein 2 [K05515; EC 3.4.16.4]
* CTP10_R14410: cytochrome c [K08738]
* CTP10_R32470: cytochrome c [K08738]
* CTP10_R56770: cytochrome c [K08738]
* CTP10_R57200: cytochrome c [K08738]
* CTP10_R17880: cytochrome c oxidase cbb3-type subunit I/II [K15862; EC 7.1.1.9]

## Modules complete in this genome
* Valine/isoleucine biosynthesis, pyruvate => valine / 2-oxobutanoate => isoleucine (M00019)
* Serine biosynthesis, glycerate-3P => serine (M00020)
* Cysteine biosynthesis, serine => cysteine (M00021)
* Shikimate pathway, phosphoenolpyruvate + erythrose-4P => chorismate (M00022)
* Tryptophan biosynthesis, chorismate => tryptophan (M00023)
* Phenylalanine biosynthesis, chorismate => phenylpyruvate => phenylalanine (M00024)
* Tyrosine biosynthesis, chorismate => HPP => tyrosine (M00025)
* Riboflavin biosynthesis, plants and bacteria, GTP => riboflavin/FMN/FAD (M00125)
* Fumarate reductase, prokaryotes (M00150)
* Histidine biosynthesis, PRPP => histidine (M00026)
* Ornithine biosynthesis, glutamate => ornithine (M00028)
* De novo purine biosynthesis, PRPP + glutamine => IMP (M00048)
* Adenine ribonucleotide biosynthesis, IMP => ADP,ATP (M00049)
* Guanine ribonucleotide biosynthesis, IMP => GDP,GTP (M00050)
* Cytochrome c oxidase, cbb3-type (M00156)
* Leucine degradation, leucine => acetoacetate + acetyl-CoA (M00036)
* CMP-KDO biosynthesis, ribulose-5P => CMP-KDO (M00063)
* ADP-LDmanHep biosynthesis, sedoheptulose-7P => ADP-LDmanHep (M00064)
* Histidine degradation, histidine => N-formiminoglutamate => glutamate (M00045)
* NADH:quinone oxidoreductase, prokaryotes (M00144)
* Succinate dehydrogenase, prokaryotes (M00149)
* Citrate cycle, first carbon oxidation, oxaloacetate => 2-oxoglutarate (M00010)
* Citrate cycle, second carbon oxidation, 2-oxoglutarate => oxaloacetate (M00011)
* Glyoxylate cycle (M00012)
* Glycolysis, core module involving three-carbon compounds (M00002)
* Gluconeogenesis, oxaloacetate => fructose-6P (M00003)
* Glutathione biosynthesis, glutamate => glutathione (M00118)
* Pentose phosphate pathway, non-oxidative phase, fructose-6P => ribose-5P (M00007)
* Entner-Doudoroff pathway, glucose-6P => glyceraldehyde-3P + pyruvate (M00008)
* Lysine biosynthesis, succinyl-DAP pathway, aspartate => lysine (M00016)
* Coenzyme A biosynthesis, pantothenate => CoA (M00120)
* Heme biosynthesis, plants and bacteria, glutamate => heme (M00121)
* Cobalamin biosynthesis, cobyrinate a,c-diamide => cobalamin (M00122)
* Biotin biosynthesis, pimeloyl-ACP/CoA => biotin (M00123)
* Assimilatory sulfate reduction, sulfate => H2S (M00176)
* Trans-cinnamate degradation, trans-cinnamate => acetyl-CoA (M00545)
* Cytochrome bc1 complex respiratory unit (M00151)
* Cytochrome c oxidase, prokaryotes (M00155)
* UDP-Glc biosynthesis, Glc => UDP-Glc (M00549)
* Glycine cleavage system (M00621)
* Cytochrome o ubiquinol oxidase (M00417)
* Dissimilatory nitrate reduction, nitrate => ammonia (M00530)
* Benzoate degradation, benzoate => catechol / methylbenzoate => methylcatechol (M00551)
* Sulfur oxidation, SOX system, thiosulfate => sulfate (M00595)
* Nicotinate degradation, nicotinate => fumarate (M00622)
* Catechol ortho-cleavage, catechol => 3-oxoadipate (M00568)
* Isoleucine biosynthesis, threonine => 2-oxobutanoate => isoleucine (M00570)
* F-type ATPase, prokaryotes and chloroplasts (M00157)
* Fatty acid biosynthesis, elongation (M00083)
* beta-Oxidation (M00087)
* Arginine biosynthesis, ornithine => arginine (M00844)
* dTDP-L-Rha biosynthesis, Glc-1P => dTDP-L-Rha (M00793)
* Lipoic acid biosynthesis, plants and bacteria, octanoyl-ACP => dihydrolipoyl-E2/H (M00881)
* Pyrimidine deoxyribonucleotide biosynthesis, UDP => dTTP (M00938)
* Betaine degradation, bacteria, betaine => pyruvate (M00975)
* Proline degradation, proline => glutamate (M00970)
* UDP-GlcNAc biosynthesis, prokaryotes, Fru-6P => UDP-GlcNAc (M00909)
* UDP-MurNAc biosynthesis, Fru-6P => UDP-MurNAc (M00995)
* PreQ1 biosynthesis, GTP => 7-Aminomethyl-7-deazaguanine (M00988)
* Ornithine-ammonia cycle (M00978)
* UDP-MurNAc biosynthesis, anhMurNAc => UDP-MurNAc (M00996)
* Methylcitrate cycle (M00982)
* GDP-Man biosynthesis, Fru-6P => GDP-Man (M01000)
